One subsystem of EMBL GEMs Bacteroides cellulosilyticus WH2, a genome-scale metabolic model of Bacteroides cellulosilyticus WH2: 16 reactions and 10 genes.
The model file names no subsystems; reactions are grouped by the subsystem or pathway that their identifiers have in BiGG, VMH, KEGG or MetaCyc, so a group may be only a fragment of its pathway.

- Acetyl-CoA + L-Homoserine ⇌ CoA + O Acetyl L homoserine in the cytosol. Homoserine O trans acetylase (EC 2.3.1.31), encoded by WP_022208747.1.
- Hydrogen sulfide + O Acetyl L homoserine → Acetate + H+ + L-Homocysteine in the cytosol. O acetylhomoserine  thiol  lyase (EC 2.5.1.49), encoded by WP_022208747.1 or WP_029428279.1.
- S-Adenosyl-L-homocysteine + H2O ⇌ Adenosine + L-Homocysteine in the cytosol. Adenosylhomocysteinase (EC 3.3.1.1), encoded by ahcY.
- L-Homocysteine + L-Serine → L-Cystathionine + H2O in the cytosol. Cystathionine beta synthase (EC 4.2.1.22), no gene assigned.
- L-Cystathionine + H2O → L-Homocysteine + Ammonium + Pyruvate in the cytosol. Cystathionine b-lyase (EC 4.4.1.8), encoded by WP_007215317.1 or WP_029426743.1.
- 5-Methyltetrahydrofolate + L-Homocysteine → H+ + L-Methionine + 5,6,7,8-Tetrahydrofolate in the cytosol. Methionine synthase (EC 2.1.1.13), encoded by WP_052332030.1.
- ATP + H2O + L-Methionine → S-Adenosyl-L-methionine + Phosphate + Diphosphate in the cytosol. Methionine adenosyltransferase (EC 2.5.1.6), encoded by WP_007211495.1.
- S-Adenosyl-L-methionine + Cytosine ⇌ S-Adenosyl-L-homocysteine + H+ + 5-Methylcytosine in the cytosol. Cytosine 5 methyltransferase (EC 2.1.1.37), no gene assigned.
- S-Adenosyl-L-homocysteine + H2O → Adenine + S-Ribosyl-L-homocysteine in the cytosol. S-adenosylhomocysteine nucleosidase (EC 3.2.2.9), encoded by INE78_RS23590.
- Hydrogen peroxide + L-Methionine → H2O + L-Methionine Sulfoxide in the cytosol. Methionine oxidation (spontaneous), spontaneous (no gene).
- L-Methionine Sulfoxide + Reduced thioredoxin → H2O + L-Methionine + Oxidized thioredoxin in the cytosol. L-methionine-S-oxide reductase (EC 1.8.4.14), encoded by WP_029429149.1.
- Hydrogen peroxide + L-Methionine → H2O + L-methionine-R-sulfoxide in the cytosol. Methionine oxidation 2 (spontaneous), spontaneous (no gene).
- L-methionine-R-sulfoxide + Reduced thioredoxin → H2O + L-Methionine + Oxidized thioredoxin in the cytosol. L-methionine-R-sulfoxide reductase (EC 1.8.4.14), encoded by WP_029429149.1.
- 5-Methyltetrahydrofolate + L-Homocysteine → L-Methionine + 5,6,7,8-Tetrahydrofolate in the cytosol. METS (EC 2.1.1.13), encoded by WP_052332030.1.
- L-Homoserine + Succinyl-CoA → CoA + O-Succinyl-L-homoserine in the cytosol. Homoserine O-succinyltransferase (EC 2.3.1.46), encoded by WP_007209648.1.
- Hydrogen sulfide + O-Succinyl-L-homoserine → H+ + L-Homocysteine + Succinate in the cytosol. O-succinylhomoserine lyase (H2S) (EC 2.5.1.48), encoded by WP_022208747.1.

Genes: ahcY, INE78_RS23590, WP_022208747.1, WP_029428279.1, WP_007215317.1, WP_029426743.1, WP_007209648.1, WP_007211495.1, WP_052332030.1, WP_029429149.1

Subsystem: Methionine Metabolism